KBase model GCF_000816145.1: Transport, Inner Membrane
Organism: Pseudothermotoga hypogea DSM 11164 = NBRC 106472
24 reactions and 65 genes.
The model file names no subsystems; reactions are grouped by the subsystem or pathway that their identifiers have in BiGG, VMH, KEGG or MetaCyc, so a group may be only a fragment of its pathway.

1. Cob(1)alamin transport via ABC system, EC 3.6.3.33
   H2O [cytosol] + ATP [cytosol] + Cbl [extracellular space] -> ADP [cytosol] + Phosphate [cytosol] + H+ [cytosol] + Cbl [cytosol]
   Genes: AJ81_RS01890 and AJ81_RS01885

2. ATP phosphohydrolase (glycerol-3-phosphate-importing), EC 3.6.3.20, 7.6.2.j
   H2O [cytosol] + ATP [cytosol] + Glycerol-3-phosphate [extracellular space] -> ADP [cytosol] + Phosphate [cytosol] + H+ [cytosol] + Glycerol-3-phosphate [cytosol]
   Genes: (AJ81_RS09205 and AJ81_RS09360 and AJ81_RS04815 and AJ81_RS05075) or (AJ81_RS04825 and AJ81_RS09195) or (AJ81_RS09200 and AJ81_RS04820)

3. Na+/glutamate symport
   L-Glutamate [extracellular space] + Na+ [extracellular space] <-> L-Glutamate [cytosol] + Na+ [cytosol]
   Genes: AJ81_RS05160

4. nonpolar-amino-acid-transporting ATPase, EC 3.6.3.22
   H2O [cytosol] + ATP [cytosol] + L-Leucine [extracellular space] -> ADP [cytosol] + Phosphate [cytosol] + H+ [cytosol] + L-Leucine [cytosol]
   Genes: (AJ81_RS10135 and AJ81_RS09535 and AJ81_RS02400 and AJ81_RS10585 and AJ81_RS09515 and AJ81_RS03215) or (AJ81_RS10155 and AJ81_RS09525 and AJ81_RS03235 and AJ81_RS02420) or (AJ81_RS02410 and AJ81_RS03225 and AJ81_RS09545 and AJ81_RS09505 and AJ81_RS10145 and AJ81_RS00590) or (AJ81_RS02405 and AJ81_RS10140 and AJ81_RS10575 and AJ81_RS09540 and AJ81_RS10580 and AJ81_RS03220 and AJ81_RS09520) or (AJ81_RS03230 and AJ81_RS10570 and AJ81_RS10150 and AJ81_RS09510 and AJ81_RS02415)

5. arginine/ornithine antiporter
   L-Arginine [extracellular space] + Ornithine [cytosol] <-> L-Arginine [cytosol] + Ornithine [extracellular space]
   Genes: AJ81_RS09030

6. ethanesulfonate transport via ABC system
   H2O [cytosol] + ATP [cytosol] + ethanesulfonate [extracellular space] -> ADP [cytosol] + Phosphate [cytosol] + H+ [cytosol] + ethanesulfonate [cytosol]
   Genes: AJ81_RS00085 and AJ81_RS00010

7. ATP phosphohydrolase (taurine-importing), EC 3.6.3.36, 3.A.1.17.-
   H2O [cytosol] + ATP [cytosol] + Taurine [extracellular space] -> ADP [cytosol] + Phosphate [cytosol] + H+ [cytosol] + Taurine [cytosol]
   Genes: (AJ81_RS00085 and AJ81_RS00010) or AJ81_RS00095

8. spermidine transport via ABC system, EC 3.6.3.31
   H2O [cytosol] + ATP [cytosol] + Spermidine [extracellular space] -> ADP [cytosol] + Phosphate [cytosol] + H+ [cytosol] + Spermidine [cytosol]
   Genes: AJ81_RS08170

9. putrescine transport via ABC system, EC 3.6.3.31
   H2O [cytosol] + ATP [cytosol] + Putrescine [extracellular space] -> ADP [cytosol] + Phosphate [cytosol] + H+ [cytosol] + Putrescine [cytosol]
   Genes: AJ81_RS08170

10. 3-phenylpropionate transport via proton symport, reversible
   H+ [extracellular space] + Phenylpropanoate [extracellular space] <-> H+ [cytosol] + Phenylpropanoate [cytosol]
   Genes: AJ81_RS07280

11. L-arabinose transport via ABC system
   H2O [cytosol] + ATP [cytosol] + L-Arabinose [extracellular space] -> ADP [cytosol] + Phosphate [cytosol] + H+ [cytosol] + L-Arabinose [cytosol]
   Genes: (AJ81_RS05895 and AJ81_RS05900) or (AJ81_RS05855 and AJ81_RS01915) or AJ81_RS08470

12. ATP phosphohydrolase (disaccharide-importing), EC 3.6.3.18
   H2O [cytosol] + ATP [cytosol] + Amylotriose [extracellular space] -> ADP [cytosol] + Phosphate [cytosol] + H+ [cytosol] + Amylotriose [cytosol]
   Genes: AJ81_RS06900 and AJ81_RS05855 and AJ81_RS06380 and AJ81_RS06895 and AJ81_RS06890 and AJ81_RS01915 and AJ81_RS06255

13. Maltose-ABC transport, EC 3.6.3.18, 3.6.3.19, 3.A.1.1.-
   H2O [cytosol] + ATP [cytosol] + Maltose [extracellular space] -> ADP [cytosol] + Phosphate [cytosol] + H+ [cytosol] + Maltose [cytosol]
   Genes: (AJ81_RS05855 and AJ81_RS01915) or (AJ81_RS05895 and AJ81_RS05900) or (AJ81_RS05855 and AJ81_RS01915) or (AJ81_RS06900 and AJ81_RS06380 and AJ81_RS06895 and AJ81_RS06890 and AJ81_RS06255)

14. Isethionate transport via ABC system
   H2O [cytosol] + ATP [cytosol] + Isethionate [extracellular space] -> ADP [cytosol] + Phosphate [cytosol] + H+ [cytosol] + Isethionate [cytosol]
   Genes: AJ81_RS00085 and AJ81_RS00010

15. butanesulfonate transport via ABC system
   H2O [cytosol] + ATP [cytosol] + butanesulfonate [extracellular space] -> ADP [cytosol] + Phosphate [cytosol] + H+ [cytosol] + butanesulfonate [cytosol]
   Genes: AJ81_RS00085 and AJ81_RS00010

16. monosaccharide-transporting ATPase, EC 3.6.3.17
   H2O [cytosol] + ATP [cytosol] + D-Ribose [extracellular space] -> ADP [cytosol] + Phosphate [cytosol] + H+ [cytosol] + D-Ribose [cytosol]
   Genes: AJ81_RS03125 and AJ81_RS04630 and AJ81_RS08975 and AJ81_RS08965 and AJ81_RS08515 and AJ81_RS07735 and AJ81_RS08960 and AJ81_RS04635

17. sulfoacetate transport via ABC system
   H2O [cytosol] + ATP [cytosol] + Sulfoacetate [extracellular space] -> ADP [cytosol] + Phosphate [cytosol] + H+ [cytosol] + Sulfoacetate [cytosol]
   Genes: AJ81_RS00085 and AJ81_RS00010

18. maltohexaose transport via ABC system
   H2O [cytosol] + ATP [cytosol] + Maltohexaose [extracellular space] -> ADP [cytosol] + Phosphate [cytosol] + H+ [cytosol] + Maltohexaose [cytosol]
   Genes: AJ81_RS06895 or (AJ81_RS06890 and AJ81_RS06255) or (AJ81_RS05855 and AJ81_RS01915) or (AJ81_RS06900 and AJ81_RS06380)

19. nonpolar-amino-acid-transporting ATPase, EC 3.6.3.22
   H2O [cytosol] + ATP [cytosol] + L-Isoleucine [extracellular space] -> ADP [cytosol] + Phosphate [cytosol] + H+ [cytosol] + L-Isoleucine [cytosol]
   Genes: (AJ81_RS10135 and AJ81_RS09535 and AJ81_RS10585 and AJ81_RS02400 and AJ81_RS09515 and AJ81_RS03215) or (AJ81_RS10155 and AJ81_RS03235 and AJ81_RS09525 and AJ81_RS02420) or (AJ81_RS02410 and AJ81_RS03225 and AJ81_RS09545 and AJ81_RS09505 and AJ81_RS10145 and AJ81_RS00590) or (AJ81_RS02405 and AJ81_RS10575 and AJ81_RS10140 and AJ81_RS09540 and AJ81_RS10580 and AJ81_RS03220 and AJ81_RS09520) or (AJ81_RS10570 and AJ81_RS10150 and AJ81_RS03230 and AJ81_RS09510 and AJ81_RS02415)

20. methanesulfonate transport via ABC system
   H2O [cytosol] + ATP [cytosol] + methanesulfonate [extracellular space] -> ADP [cytosol] + Phosphate [cytosol] + H+ [cytosol] + methanesulfonate [cytosol]
   Genes: AJ81_RS00085 and AJ81_RS00010

21. ATP phosphohydrolase (polar-amino-acid-importing), EC 3.6.3.21, 7.4.2.1
   H2O [cytosol] + ATP [cytosol] + L-Glutamine [extracellular space] -> ADP [cytosol] + Phosphate [cytosol] + L-Glutamine [cytosol] + H+ [cytosol]
   Genes: AJ81_RS09335 and AJ81_RS09325

22. nonpolar-amino-acid-transporting ATPase, EC 3.6.3.22
   H2O [cytosol] + ATP [cytosol] + L-Valine [extracellular space] -> ADP [cytosol] + Phosphate [cytosol] + H+ [cytosol] + L-Valine [cytosol]
   Genes: (AJ81_RS10135 and AJ81_RS09535 and AJ81_RS02400 and AJ81_RS10585 and AJ81_RS09515 and AJ81_RS03215) or (AJ81_RS10155 and AJ81_RS03235 and AJ81_RS09525 and AJ81_RS02420) or (AJ81_RS02410 and AJ81_RS03225 and AJ81_RS09545 and AJ81_RS09505 and AJ81_RS10145 and AJ81_RS00590) or (AJ81_RS02405 and AJ81_RS10575 and AJ81_RS10140 and AJ81_RS09540 and AJ81_RS10580 and AJ81_RS03220 and AJ81_RS09520) or (AJ81_RS10570 and AJ81_RS10150 and AJ81_RS03230 and AJ81_RS09510 and AJ81_RS02415)

23. D-Glucose-ABC transport, EC 7.5.2.-
   H2O [cytosol] + ATP [cytosol] + D-Glucose [extracellular space] -> ADP [cytosol] + Phosphate [cytosol] + D-Glucose [cytosol] + H+ [cytosol]
   Genes: (AJ81_RS05900 and AJ81_RS05895) or (AJ81_RS05855 and AJ81_RS01915)

24. manganese transport in via proton symport, EC 2.A.55.-.-
   Mn2+ [extracellular space] + H+ [extracellular space] -> Mn2+ [cytosol] + H+ [cytosol]